# Methane metabolism - Brucella sp. BO3
KEGG pathway brub00680
Organism: Brucella sp. BO3 (Prokaryotes > Bacteria > Alphaproteobacteria > Brucella)
Derived from the reference map by orthology, which does not show that the pathway is active here.
Only part of this genome's gene assignments is listed here.
Class: Metabolism > Energy metabolism

Methane is metabolized principally by methanotrophs and methanogens in the global carbon cycle. Methanotrophs consume methane as the only source of carbon, while methanogens produce methane as a metabolic byproduct. Methylotrophs, which are microorganisms that can obtain energy for growth by oxidizing one-carbon compounds, such as methanol and methane, are situated between methanotrophs and methanogens. Methanogens can obtain energy for growth by converting a limited number of substrates to methane under anaerobic conditions. Three types of methanogenic pathways are known: CO2 to methane, methanol to methane, and acetate to methane. Methanogens use 2-mercaptoethanesulfonate (CoM; coenzyme M) as the terminal methyl carrier in methanogenesis and have four enzymes for CoM biosynthesis. Coenzyme B-Coenzyme M heterodisulfide reductase (Hdr), requiring for the final reaction steps of methanogenic pathway, is divided into two types: cytoplasmic HdrABC in most methanogens and membrane-bound HdrED in Methanosarcina species. In methanotrophs and methyltrophs methane is oxidized to form formaldehyde, which is at the diverging point for further oxidation to CO2 for energy source and assimilation for biosynthesis. There are three pathways that convert formaldehyde to C2 or C3 compounds: serine pathway, ribulose monophosphate pathway, and xylulose monophosphate pathway. The first two pathways are found in prokaryotes and the third is found in yeast. As a special case of methylotrophs, various amines can be used as carbon sources in trimethylamine metabolism.

## Serine biosynthesis, glycerate-3P => serine (module M00020, partly present)
1) 3-Phospho-D-glycerate => 3-Phosphonooxypyruvate. Reaction R01513.
2) 3-Phosphonooxypyruvate => O-Phospho-L-serine. O-Phospho-L-serine + 2-Oxoglutarate <=> 3-Phosphonooxypyruvate + L-Glutamate (R04173, EC 2.6.1.52). Catalysed by phosphoserine aminotransferase: GRI33_08285.
3) O-Phospho-L-serine => L-Serine. O-Phospho-L-serine + H2O <=> L-Serine + Orthophosphate (R00582, EC 3.1.3.3). Catalysed by phosphoserine phosphatase: serB (GRI33_06575).

## Further reactions
  Oxaloacetate => (S)-Malate. (S)-Malate + NAD+ <=> Oxaloacetate + NADH + H+ (R00342, EC 1.1.1.37). Catalysed by malate dehydrogenase: mdh (GRI33_09435).
  (2R)-3-Sulfolactate => 3-Sulfopyruvate. (2R)-3-Sulfolactate + NAD+ <=> 3-Sulfopyruvate + NADH + H+ (R07136, EC 1.1.1.37). Catalysed by malate dehydrogenase: mdh.
  D-Fructose 1,6-bisphosphate => D-Fructose 6-phosphate. D-Fructose 1,6-bisphosphate + H2O <=> D-Fructose 6-phosphate + Orthophosphate (R00762, EC 3.1.3.11). Catalysed by fructose-1,6-bisphosphatase I: GRI33_15595; fructose-1,6-bisphosphatase II / sedoheptulose-1,7-bisphosphatase: glpX (GRI33_05830).
  2-Phospho-D-glycerate <=> 3-Phospho-D-glycerate (R01518, EC 5.4.2.11). Catalysed by 2,3-bisphosphoglycerate-dependent phosphoglycerate mutase: GRI33_12300.
  S-Formylglutathione => Formate. S-Formylglutathione + H2O <=> Formate + Glutathione (R00527, EC 3.1.2.12). Catalysed by S-formylglutathione hydrolase: fghA (GRI33_00605).
